AGORA2 Escherichia coli PCN033: Ascorbate and aldarate metabolism
Organism: Escherichia coli PCN033
6 reactions and 4 genes.

reaction | equation | compartment | EC | gene rule | PMID
L-ascorbate 6-phosphate lactonase | L-ascorbate-6-phosphate + Water -> 3-keto-L-gulonate-6-phosphate + proton | cytosol | 3.1.1.- | PPECC33_RS23175 | -
galactarate dehydratase | D-Galactarate -> 5-Dehydro-4-deoxy-D-glucarate + Water | cytosol | 4.2.1.42 | PPECC33_RS17185 | -
5-dehydro-4-deoxyglucarate aldolase | 5-Dehydro-4-deoxy-D-glucarate -> 2-Hydroxy-3-oxopropanoate + Pyruvate | cytosol | 4.1.2.20 | PPECC33_RS17175 | -
2-dehydro-3-deoxyglucarate aldolase (EC 4.1.2.20) | 2-Hydroxy-3-oxopropanoate + Pyruvate <-> 2-Dehydro-3-deoxy-D-glucarate | cytosol | 4.1.2.20 | PPECC33_RS17175 | -
glucarate dehydratase | D-glucarate(2-) -> 5-Dehydro-4-deoxy-D-glucarate + Water | cytosol | 4.2.1.40 | PPECC33_RS14985 | -
D-glucarate hydro-lyase | D-glucarate(2-) -> 2-Dehydro-3-deoxy-D-glucarate + Water | cytosol | 4.2.1.40 | PPECC33_RS14985 | -

Genes: PPECC33_RS17175, PPECC33_RS23175, PPECC33_RS17185, PPECC33_RS14985